Alanine, aspartate and glutamate metabolism in Mycoplasma haemofelis (strain Langford 1)
Subsystem of Path2Models BMID000000141147, a genome-scale metabolic model of Mycoplasma haemofelis (strain Langford 1). It holds 1 reaction and 1 gene.
The model assigns no subsystems; reactions are grouped by the KEGG pathway of their KEGG reaction, so a group may be only a fragment of its pathway. Arrows are two-way because the pipeline did not curate directions.

reaction | equation | compartment | EC | gene rule | PMID
MNXR54990_i: IMP:L-aspartate ligase (GDP-forming) | H(+) + IMP(2-) + L-aspartate(1-) + GTP <=> 2 H(+) + GDP(2-) + N(6)-(1,2-dicarboxylatoethyl)-AMP(4-) + phosphate | intracellular | 6.3.4.4 | HF1_14990 | -